One subsystem of Path2Models BMID000000140227, a genome-scale metabolic model of Burkholderia mallei (strain NCTC 10247): 9 reactions and 20 genes.
The model assigns no subsystems; reactions are grouped by the KEGG pathway of their KEGG reaction, so a group may be only a fragment of its pathway. Arrows are two-way because the pipeline did not curate directions.

1. alpha-Pinene dehydrogenase, EC 1.14.-.-
   H2O + Myrtenol + an oxidized electron acceptor <-> AH2 + dioxygen + alpha-pinene  (intracellular)
   Genes: BMA10247_A0029

2. alpha-Pinene monooxygenase, EC 1.14.-.-
   H2O + pinocarveol <-> 2 H(+) + dioxygen + alpha-pinene + 2 e(-)  (intracellular)
   Genes: BMA10247_A0029

3. alpha-Pinene monooxygenase, EC 1.14.13.-
   H2O + alpha-pinene oxide + NAD(+) <-> H(+) + NADH(2-) + dioxygen + alpha-pinene  (intracellular)
   Genes: BMA10247_0101 or BMA10247_A0563 or BMA10247_A2289

4. Aldehyde:NAD+ oxidoreductase, EC 1.2.1.3
   H2O + perillyl aldehyde + NAD(+) <-> 2 H(+) + NADH(2-) + perillate  (intracellular)
   Genes: BMA10247_1063 or BMA10247_1591 or BMA10247_3050 or BMA10247_A0846 or BMA10247_A0980 or BMA10247_A1631

5. cis-2-Methyl-5-isopropylhexa-2,5-dienal dehydrogenase, EC 1.2.1.-
   H2O + (2Z)-5-isopropyl-2-methylhexa-2,5-dienal + NAD(+) <-> H(+) + H(+) + NADH(2-) + cis-2-Methyl-5-isopropylhexa-2,5-dienoic acid  (intracellular)
   Genes: BMA10247_A0247 or BMA10247_A0901

6. trans-2-Methyl-5-isopropylhexa-2,5-dienoyl-CoA hydro-lyase, EC 4.2.1.17
   3-Hydroxy-2,6-dimethyl-5-methylene-heptanoyl-CoA <-> trans-2-Methyl-5-isopropylhexa-2,5-dienoyl-CoA + H2O  (intracellular)
   Genes: BMA10247_2730 or BMA10247_3213 or BMA10247_A1899

7. cis-2-Methyl-5-isopropylhexa-2,5-dienoyl-CoA hydro-lyase, EC 4.2.1.17
   3-Hydroxy-2,6-dimethyl-5-methylene-heptanoyl-CoA <-> cis-2-Methyl-5-isopropylhexa-2,5-dienoyl-CoA + H2O  (intracellular)
   Genes: BMA10247_2730 or BMA10247_3213 or BMA10247_A1899

8. 2,6-Dimethyl-5-methylene-3-oxo-heptanoyl-CoA C-acetyltransferase, EC 2.3.1.-
   CoA + 2,6-Dimethyl-5-methylene-3-oxo-heptanoyl-CoA <-> propionyl-CoA(4-) + 3-Isopropylbut-3-enoyl-CoA  (intracellular)
   Genes: BMA10247_1193 or BMA10247_2915 or BMA10247_A0798 or BMA10247_A1902

9. 3-Isopropylbut-3-enoyl-CoA thioesterase, EC 3.1.2.-
   H2O + 3-Isopropylbut-3-enoyl-CoA <-> 2 H(+) + CoA + 3-Isopropylbut-3-enoic acid  (intracellular)
   Genes: BMA10247_2821

Genes: BMA10247_A0029, BMA10247_0101, BMA10247_A0563, BMA10247_A2289, BMA10247_1063, BMA10247_1591, BMA10247_3050, BMA10247_A0846, BMA10247_A0980, BMA10247_A1631, BMA10247_A0247, BMA10247_A0901, BMA10247_2730, BMA10247_3213, BMA10247_A1899, BMA10247_1193, BMA10247_2915, BMA10247_A0798, BMA10247_A1902, BMA10247_2821

Subsystem: Limonene and pinene degradation